# Cardiolipin Biosynthesis CL(8:0/11:0/16:0/16:0) (SMP0226670)

Organism: Homo sapiens
Category: Metabolite Pathway / Metabolic

## Summary
Cardiolipin (CL) is an important component of the inner mitochondrial membrane where it constitutes about 20% of the total lipid composition. It is essential for the optimal function of numerous enzymes that are involved in mitochondrial energy metabolism (Wikipedia). Cardiolipin biosynthesis occurs mainly in the mitochondria, but there also exists an alternative synthesis route for CDP-diacylglycerol that takes place in the endoplasmic reticulum. This second route may supplement this pathway. All membrane-localized enzymes are coloured dark green in the image. First, dihydroxyacetone phosphate (or glycerone phosphate) from glycolysis is used by the cytosolic enzyme glycerol-3-phosphate dehydrogenase [NAD(+)] to synthesize sn-glycerol 3-phosphate. Second, the mitochondrial outer membrane enzyme glycerol-3-phosphate acyltransferase esterifies an acyl-group to the sn-1 position of sn-glycerol 3-phosphate to form 1-acyl-sn-glycerol 3-phosphate (lysophosphatidic acid or LPA). Third, the enzyme 1-acyl-sn-glycerol-3-phosphate acyltransferase converts LPA into phosphatidic acid (PA or 1,2-diacyl-sn-glycerol 3-phosphate) by esterifying an acyl-group to the sn-2 position of the glycerol backbone. PA is then transferred to the inner mitochondrial membrane to continue cardiolipin synthesis. Fourth, magnesium-dependent phosphatidate cytidylyltransferase catalyzes the conversion of PA into CDP-diacylglycerol. Fifth, CDP-diacylglycerol--glycerol-3-phosphate 3-phosphatidyltransferase synthesizes phosphatidylglycerophosphate (PGP). Sixth, phosphatidylglycerophosphatase and protein-tyrosine phosphatase dephosphorylates PGP to form phosphatidylglycerol (PG). Last, cardiolipin synthase catalyzes the synthesis of cardiolipin by transferring a phosphatidyl group from a second CDP-diacylglycerol to PG. It requires a divalent metal cation cofactor.

## Proteins
Glycerol-3-phosphate dehydrogenase [NAD(+)], cytoplasmic (GPD1, P21695); 1-Acyl-sn-glycerol-3-phosphate acyltransferase epsilon (AGPAT5, Q9NUQ2); Phosphatidate cytidylyltransferase 2 (CDS2, O95674); CDP-diacylglycerol--glycerol-3-phosphate 3-phosphatidyltransferase, mitochondrial (PGS1, Q32NB8); Phosphatidylglycerophosphatase and protein-tyrosine phosphatase 1 (PTPMT1, Q8WUK0); Cardiolipin synthase (CRLS1, Q9UJA2); Glycerol-3-phosphate acyltransferase

## Genes in the diagram
GPAM

## Metabolites
CDP-DG(16:0/16:0); Coenzyme A; Cytidine monophosphate; Cytidine triphosphate; Dihydroxyacetone phosphate; Glycerol 3-phosphate; Hydrogen Ion; LysoPA(8:0/0:0); NAD; NADH; Octanoyl-CoA; PG(16:0/16:0); Phosphate; Pyrophosphate; Undecanoyl-CoA; Water

## Reactions among these elements
1. Dihydroxyacetone phosphate + NADH => Glycerol 3-phosphate + NAD; catalysed by Glycerol-3-phosphate dehydrogenase [NAD(+)], cytoplasmic (GPD1)
2. Octanoyl-CoA + Glycerol 3-phosphate => Coenzyme A + LysoPA(8:0/0:0); catalysed by Glycerol-3-phosphate acyltransferase (GPAM)

## References
PMID 16678169, PMID 21173190, PMID 22409430, PMID 16460752, PMID 24549054, PMID 7772607, PMID 14702039, PMID 17974005